One subsystem of B_wexlerae (DriesClose/Validation-PaRMMoSaHN), a genome-scale metabolic model of an organism or community that the file does not name: 4 reactions and 3 genes.

1. ATP:carbamate phosphotransferase, EC 2.7.2.2
   CO2 + NH3 + ATP ⇌ 2 H+ + ADP + Carbamoylphosphate  (cytosol)
   Genes: KMAKEL_12760 or KMAKEL_18955

2. ATP:carbamate phosphotransferase, EC 2.7.2.2
   ATP + Carbamate ⇌ ADP + Carbamoylphosphate  (cytosol)
   Genes: KMAKEL_12760 or KMAKEL_18955

3. Carbamoyl-phosphate:L-ornithine carbamoyltransferase, EC 2.1.3.3
   Carbamoylphosphate + Ornithine → Phosphate + H+ + Citrulline  (cytosol)
   Genes: KMAKEL_07565

4. L-Arginine iminohydrolase, EC 3.5.3.6
   H2O + L-Arginine → NH3 + Citrulline  (cytosol)

Genes: KMAKEL_12760, KMAKEL_18955, KMAKEL_07565

Subsystem: ARGDEGRAD-PWY2